One subsystem of Solarfood_original (AzizBenA/iABA974_SoF1_GEM), a genome-scale metabolic model of an organism or community that the file does not name: 6 reactions and 5 genes.
The model file names no subsystems; reactions are grouped by the subsystem or pathway that their identifiers have in BiGG, VMH, KEGG or MetaCyc, so a group may be only a fragment of its pathway.

reaction | equation | compartment | EC | gene rule | PMID
DGTP:pyruvate 2-O-phosphotransferase, cytosol | DGDP + H+ + Phosphoenolpyruvate => DGTP + Pyruvate | cytosol | 2.7.1.40 | AAFOLC_21825 | -
Deoxyadenosine kinase | ATP + Deoxyadenosine => ADP + DAMP + H+ | cytosol | 2.7.1.145, 2.7.1.74, 2.7.1.76 | AAFOLC_22215 | -
GDPDPKE | ATP + GTP + 6 H+ => AMP + PppGpp | cytosol | - | AAFOLC_15205 | -
GDTPR | H2O + PppGpp => 8 H+ + Phosphate + Guanosine 3',5'-bis(diphosphate) | cytosol | - | AAFOLC_15205 | -
Nucleoside diphosphate kinase  ATPIDP | ATP + IDP <=> ADP + ITP | cytosol | 2.7.4.6 | AAFOLC_01350 or AAFOLC_19255 | -
DATP:pyruvate O2-phosphotransferase Purine metabolism EC:2.7.1.40 | DADP + H+ + Phosphoenolpyruvate => DATP + Pyruvate | cytosol | 2.7.1.40 | AAFOLC_21825 | -

Subsystem: Purine metabolism